Cardiolipin Biosynthesis CL(11:0/a-13:0/16:0/18:0) (SMP0611868)

Organism: Rattus norvegicus
Category: Metabolite Pathway / Metabolic
Propagated by homology from SMP0185719

Summary:
Cardiolipin (CL) is an important component of the inner mitochondrial membrane where it constitutes about 20% of the total lipid composition. It is essential for the optimal function of numerous enzymes that are involved in mitochondrial energy metabolism (Wikipedia). Cardiolipin biosynthesis occurs mainly in the mitochondria, but there also exists an alternative synthesis route for CDP-diacylglycerol that takes place in the endoplasmic reticulum. This second route may supplement this pathway. All membrane-localized enzymes are coloured dark green in the image. First, dihydroxyacetone phosphate (or glycerone phosphate) from glycolysis is used by the cytosolic enzyme glycerol-3-phosphate dehydrogenase [NAD(+)] to synthesize sn-glycerol 3-phosphate. Second, the mitochondrial outer membrane enzyme glycerol-3-phosphate acyltransferase esterifies an acyl-group to the sn-1 position of sn-glycerol 3-phosphate to form 1-acyl-sn-glycerol 3-phosphate (lysophosphatidic acid or LPA). Third, the enzyme 1-acyl-sn-glycerol-3-phosphate acyltransferase converts LPA into phosphatidic acid (PA or 1,2-diacyl-sn-glycerol 3-phosphate) by esterifying an acyl-group to the sn-2 position of the glycerol backbone. PA is then transferred to the inner mitochondrial membrane to continue cardiolipin synthesis. Fourth, magnesium-dependent phosphatidate cytidylyltransferase catalyzes the conversion of PA into CDP-diacylglycerol. Fifth, CDP-diacylglycerol--glycerol-3-phosphate 3-phosphatidyltransferase synthesizes phosphatidylglycerophosphate (PGP). Sixth, phosphatidylglycerophosphatase and protein-tyrosine phosphatase dephosphorylates PGP to form phosphatidylglycerol (PG). Last, cardiolipin synthase catalyzes the synthesis of cardiolipin by transferring a phosphatidyl group from a second CDP-diacylglycerol to PG. It requires a divalent metal cation cofactor.

References:
PMID 15057822, PMID 22673903, PMID 15489334, PMID 15632090